A KEGG organism pathway
Organism: Mycolicibacterium smegmatis MC2 155 (Prokaryotes > Bacteria > Actinomycetota > Mycolicibacterium) (part 7 of 10)
Genes are placed on KEGG's reference pathway by orthology. The organism may not use every step.

Further reactions
Malonyl-[acyl-carrier protein] + Hexadecanoyl-[acp] <=> 3-Oxostearoyl-[acp]. Hexadecanoyl-[acp] + Malonyl-[acyl-carrier protein] <=> 3-Oxostearoyl-[acp] + Acyl-carrier protein + CO2 (R07762, EC 2.3.1.-). Catalysed by fatty acid synthase, bacteria type: MSMEI_4637.
3-Oxostearoyl-[acp] <=> (3R)-3-Hydroxyoctadecanoyl-[acyl-carrier protein]. 3-Oxostearoyl-[acp] + NADPH + H+ <=> (3R)-3-Hydroxyoctadecanoyl-[acyl-carrier protein] + NADP+ (R07763, EC 1.1.1.100, 2.3.1.-). Catalysed by 3-oxoacyl-[acyl-carrier protein] reductase: MSMEI_0262, fabG4, MSMEI_0698, MSMEI_0763, MSMEI_1125, MSMEI_1984, fabG2, MSMEI_2476, MSMEI_3733, MSMEI_3957, MSMEI_4065, MSMEI_4071, MSMEI_4250, MSMEI_4711, MSMEI_4725, MSMEI_5157, MSMEI_5851; fatty acid synthase, bacteria type: MSMEI_4637.
(3R)-3-Hydroxyoctadecanoyl-[acyl-carrier protein] <=> (2E)-Octadecenoyl-[acp]. (3R)-3-Hydroxyoctadecanoyl-[acyl-carrier protein] <=> (2E)-Octadecenoyl-[acp] + H2O (R07764, EC 2.3.1.-). Catalysed by fatty acid synthase, bacteria type: MSMEI_4637.
(2E)-Octadecenoyl-[acp] <=> Octadecanoyl-[acyl-carrier protein]. (2E)-Octadecenoyl-[acp] + NADH + H+ <=> Octadecanoyl-[acyl-carrier protein] + NAD+ (R07765, EC 2.3.1.-). Catalysed by fatty acid synthase, bacteria type: MSMEI_4637.
Retinol <=> Retinal. Retinol + NAD+ <=> Retinal + NADH + H+ (R02124, EC 1.1.1.1). Catalysed by alcohol dehydrogenase: MSMEI_6652; S-(hydroxymethyl)glutathione dehydrogenase / alcohol dehydrogenase: adhB (MSMEI_0210), adhB (MSMEI_5707); alcohol dehydrogenase, propanol-preferring: MSMEI_2001, adhA (MSMEI_3530), MSMEI_3826, MSMEI_6651.
CoA <=> Acyl-carrier protein. CoA + Apo-[acyl-carrier protein] <=> Adenosine 3',5'-bisphosphate + Acyl-carrier protein (R01625, EC 2.7.8.7). Catalysed by holo-[acyl-carrier protein] synthase: MSMEI_4636; enterobactin synthetase component D / holo-[acyl-carrier protein] synthase: MSMEI_2585.
Acyl-carrier protein <=> Pantetheine 4'-phosphate. Acyl-carrier protein + H2O <=> Pantetheine 4'-phosphate + Apo-[acyl-carrier protein] (R01623, EC 3.1.4.14). Catalysed by [acyl-carrier-protein] phosphodiesterase: MSMEI_2584.
Pantetheine 4'-phosphate <=> Dephospho-CoA. Dephospho-CoA + H2O <=> Pantetheine 4'-phosphate + AMP (R03036, EC 3.6.1.9). Catalysed by nucleoside triphosphate diphosphatase: MSMEI_5273.
Hexadecanoyl-[acp] <=> Hexadecenoyl-[acyl-carrier protein]. Hexadecanoyl-[acp] + 2 Reduced ferredoxin + Oxygen + 2 H+ <=> Hexadecenoyl-[acyl-carrier protein] + 2 Oxidized ferredoxin + 2 H2O (R08161, EC 1.14.19.2). Catalysed by acyl-[acyl-carrier protein] desaturase: des (MSMEI_5619); acyl-[acyl-carrier protein] desaturase: desA2 (MSMEI_5110).
Hexadecanoyl-[acp] <=> Palmitoyl-CoA. Hexadecanoyl-[acp] + CoA <=> Palmitoyl-CoA + Acyl-carrier protein (R10700, EC 2.3.1.-). Catalysed by fatty acid synthase, bacteria type: MSMEI_4637.
Acetoacetyl-CoA <=> Acetoacetate. Succinyl-CoA + Acetoacetate <=> Succinate + Acetoacetyl-CoA (R00410, EC 2.8.3.5). Catalysed by 3-oxoacid CoA-transferase subunit A: scoA (MSMEI_1858); 3-oxoacid CoA-transferase subunit B: scoB (MSMEI_1859).
Acetoacetyl-CoA <=> Acetoacetate. ATP + Acetoacetate + CoA <=> AMP + Diphosphate + Acetoacetyl-CoA (R01357, EC 6.2.1.16). Catalysed by acetoacetyl-CoA synthetase: MSMEI_5865.
Acetoacetyl-CoA <=> (S)-3-Hydroxybutanoyl-CoA. (S)-3-Hydroxybutanoyl-CoA + NADP+ <=> Acetoacetyl-CoA + NADPH + H+ (R01976, EC 1.1.1.157). Catalysed by 3-hydroxybutyryl-CoA dehydrogenase: fadB2, MSMEI_4011, MSMEI_4016, MSMEI_4017, MSMEI_6608.
(S)-3-Hydroxybutanoyl-CoA <=> (R)-3-Hydroxybutanoyl-CoA (R03276, EC 5.1.2.3). Catalysed by 3-hydroxyacyl-CoA dehydrogenase / enoyl-CoA hydratase / 3-hydroxybutyryl-CoA epimerase: fadB.
3-Oxopropanoate <=> beta-Alanine. beta-Alanine + 2-Oxoglutarate <=> 3-Oxopropanoate + L-Glutamate (R00908, EC 2.6.1.19, 2.6.1.55). Catalysed by 4-aminobutyrate aminotransferase: MSMEI_2427; 4-aminobutyrate aminotransferase / (S)-3-amino-2-methylpropionate transaminase / 5-aminovalerate transaminase: gabT; taurine---2-oxoglutarate transaminase: MSMEI_2388.
Propanoyl-CoA <=> Propanoyl phosphate. Propanoyl-CoA + Orthophosphate <=> Propanoyl phosphate + CoA (R00921, EC 2.3.1.8). Catalysed by phosphate acetyltransferase: pta.
Propanoyl-CoA <=> 2-Methylacetoacetyl-CoA. Propanoyl-CoA + Acetyl-CoA <=> CoA + 2-Methylacetoacetyl-CoA (R00927, EC 2.3.1.16). Catalysed by acetyl-CoA acyltransferase: fadA6, MSMEI_4709, MSMEI_5064, fadA5.
Propanoyl-CoA <=> Enzyme N6-(S-propyldihydrolipoyl)lysine. Propanoyl-CoA + Enzyme N6-(dihydrolipoyl)lysine <=> CoA + Enzyme N6-(S-propyldihydrolipoyl)lysine (R10998, EC 2.3.1.168). Catalysed by 2-oxoisovalerate dehydrogenase E2 component (dihydrolipoyl transacylase): MSMEI_4593.
2-Chloro-3-oxoadipate <=> 2,5-Dichloro-4-oxohex-2-enedioate. 2,5-Dichloro-4-oxohex-2-enedioate + 2 NADH + 2 H+ <=> 2-Chloro-3-oxoadipate + Hydrochloric acid + 2 NAD+ (R06848, EC 1.3.1.32). Catalysed by maleylacetate reductase: MSMEI_6530.
2,5-Dichloro-4-oxohex-2-enedioate <=> 2,5-Dichloro-carboxymethylenebut-2-en-4-olide. 2,5-Dichloro-carboxymethylenebut-2-en-4-olide + H2O <=> 2,5-Dichloro-4-oxohex-2-enedioate (R06835, EC 3.1.1.45). Catalysed by carboxymethylenebutenolidase: MSMEI_2383, MSMEI_2605, MSMEI_3477.
Fumarate <=> L-Aspartate. L-Aspartate <=> Fumarate + Ammonia (R00490, EC 4.3.1.1). Catalysed by aspartate ammonia-lyase: MSMEI_1637.
L-Glutamate <=> L-Glutamine. L-Glutamine + H2O <=> L-Glutamate + Ammonia (R00256, EC 3.5.1.2, 6.3.5.5). Catalysed by glutaminase: MSMEI_3730; carbamoyl-phosphate synthase large subunit: carB; carbamoyl-phosphate synthase small subunit: carA; phosphoribosylformylglycinamidine synthase subunit PurQ / glutaminase: purQ.
L-Glutamate <=> D-Glutamate (R00260, EC 5.1.1.3). Catalysed by glutamate racemase: MSMEI_4776.
2-Oxoglutarate <=> L-Glutamate. 2 L-Glutamate + NADP+ <=> L-Glutamine + 2-Oxoglutarate + NADPH + H+ (R00114, EC 1.4.1.13). Catalysed by glutamate synthase (NADPH) large chain: gltB; glutamate synthase (NADPH) small chain: gltD.
L-Glutamate <=> (S)-1-Pyrroline-5-carboxylate. (S)-1-Pyrroline-5-carboxylate + NAD+ + 2 H2O <=> L-Glutamate + NADH + H+ (R00707, EC 1.2.1.88). Catalysed by 1-pyrroline-5-carboxylate dehydrogenase: rocA.
2-Oxoglutarate <=> L-Glutamate. L-Glutamate + NAD+ + H2O <=> 2-Oxoglutarate + Ammonia + NADH + H+ (R00243, EC 1.4.1.2). Catalysed by glutamate dehydrogenase: MSMEI_4582, gdh (MSMEI_6109).
Glyoxylate <=> 2-Hydroxy-3-oxopropanoate. 2 Glyoxylate <=> 2-Hydroxy-3-oxopropanoate + CO2 (R00013, EC 4.1.1.47). Catalysed by tartronate-semialdehyde synthase: MSMEI_5326.
L-erythro-4-Hydroxyglutamate <=> L-1-Pyrroline-3-hydroxy-5-carboxylate. L-1-Pyrroline-3-hydroxy-5-carboxylate + NAD+ + 2 H2O <=> L-erythro-4-Hydroxyglutamate + NADH + H+ (R04444, EC 1.2.1.88). Catalysed by 1-pyrroline-5-carboxylate dehydrogenase: rocA.
L-erythro-4-Hydroxyglutamate <=> L-1-Pyrroline-3-hydroxy-5-carboxylate. L-1-Pyrroline-3-hydroxy-5-carboxylate + NADP+ + 2 H2O <=> L-erythro-4-Hydroxyglutamate + NADPH + H+ (R04445, EC 1.2.1.88). Catalysed by 1-pyrroline-5-carboxylate dehydrogenase: rocA.
L-erythro-4-Hydroxyglutamate <=> L-4-Hydroxyglutamate semialdehyde. L-erythro-4-Hydroxyglutamate + NADH + H+ <=> L-4-Hydroxyglutamate semialdehyde + NAD+ + H2O (R05051, EC 1.2.1.88). Catalysed by 1-pyrroline-5-carboxylate dehydrogenase: rocA.
Glyoxylate <=> Glycolate. Glycolate + Acceptor <=> Glyoxylate + Reduced acceptor (R00476, EC 1.1.99.14). Catalysed by glycolate dehydrogenase FAD-linked subunit: MSMEI_0294, MSMEI_0367, MSMEI_4909.
Pyridoxine <=> Pyridoxine phosphate. ATP + Pyridoxine <=> ADP + Pyridoxine phosphate (R01909, EC 2.7.1.35). Catalysed by pyridoxine kinase: MSMEI_0452.
Hydroxypyruvate <=> 2-Hydroxy-3-oxopropanoate (R01394, EC 5.3.1.22). Catalysed by hydroxypyruvate isomerase: MSMEI_4535, MSMEI_5328.
Glycine <=> L-Threonine. L-Threonine <=> Glycine + Acetaldehyde (R00751, EC 4.1.2.48). Catalysed by threonine aldolase: MSMEI_4344.
alpha-Aminopropiononitrile <=> Alanine. alpha-Aminopropiononitrile + 2 H2O <=> Alanine + Ammonia (R03542, EC 3.5.5.1). Catalysed by nitrilase: MSMEI_1088, MSMEI_4039, MSMEI_5227.
gamma-Amino-gamma-cyanobutanoate <=> Glutamate. gamma-Amino-gamma-cyanobutanoate + 2 H2O <=> Glutamate + Ammonia (R01887, EC 3.5.5.1). Catalysed by nitrilase: MSMEI_1088, MSMEI_4039, MSMEI_5227.
(S)-Lactate <=> Acetate. (S)-Lactate + Oxygen <=> Acetate + CO2 + H2O (R00319, EC 1.13.12.4). Catalysed by lactate 2-monooxygenase: MSMEI_2453, MSMEI_3870.
Acetate <=> Acetyl-CoA. ATP + Acetate + CoA <=> ADP + Acetyl-CoA + Orthophosphate (R00229, EC 6.2.1.13). Catalysed by acetate---CoA ligase (ADP-forming): MSMEI_0648.
Acetate <=> Acetyl adenylate. ATP + Acetate <=> Diphosphate + Acetyl adenylate (R00316, EC 6.2.1.1). Catalysed by acetyl-CoA synthetase: MSMEI_0700, MSMEI_3893, MSMEI_5500, acsA.
Acetyl adenylate <=> Acetyl-CoA. Acetyl adenylate + CoA <=> AMP + Acetyl-CoA (R00236, EC 6.2.1.1). Catalysed by acetyl-CoA synthetase: MSMEI_0700, MSMEI_3893, MSMEI_5500, acsA.
Acetaldehyde <=> Acetate. Acetaldehyde + NAD+ + H2O <=> Acetate + NADH + H+ (R00710, EC 1.2.1.3). Catalysed by aldehyde dehydrogenase (NAD+): MSMEI_0302, MSMEI_0320, MSMEI_0442, aldA, MSMEI_2807, MSMEI_4675.
Acetaldehyde <=> Acetate. Acetaldehyde + NADP+ + H2O <=> Acetate + NADPH + H+ (R00711, EC 1.2.1.-). Catalysed by aldehyde dehydrogenase: MSMEI_0879, MSMEI_1268, MSMEI_1506.
(S)-Lactate <=> Lactoyl-CoA. Lactoyl-CoA + Propanoate <=> (S)-Lactate + Propanoyl-CoA (R01449, EC 2.8.3.1). Catalysed by propionate CoA-transferase: MSMEI_4070.
Acetyl phosphate <=> Acetate. Acetyl phosphate + H2O <=> Acetate + Orthophosphate (R00317, EC 3.6.1.7). Catalysed by acylphosphatase: acyP (MSMEI_2361).
Pyruvate <=> L-Cysteine. L-Cysteine + H2O <=> Hydrogen sulfide + Pyruvate + Ammonia (R00782, EC 4.4.1.1, 4.4.1.28). Catalysed by cystathionine gamma-lyase: MSMEI_2334; L-cysteine desulfidase: MSMEI_6042.
L-Cystine <=> Thiocysteine. L-Cystine + H2O <=> Pyruvate + Ammonia + Thiocysteine (R02408, EC 4.4.1.1). Catalysed by cystathionine gamma-lyase: MSMEI_2334.
D-Alanine <=> D-Alanyl-D-alanine. ATP + 2 D-Alanine <=> ADP + Orthophosphate + D-Alanyl-D-alanine (R01150, EC 6.3.2.4). Catalysed by D-alanine-D-alanine ligase: ddl (MSMEI_2335).
Pyruvate <=> Mercaptopyruvate. Mercaptopyruvate + Thioredoxin <=> Hydrogen sulfide + Pyruvate + Thioredoxin disulfide (R03105, EC 2.8.1.2). Catalysed by thiosulfate/3-mercaptopyruvate sulfurtransferase: sseA (MSMEI_1764), MSMEI_3156, cysA2 (MSMEI_5636).
Pyruvate <=> Acetate. Pyruvate + Ubiquinone + H2O <=> Acetate + Ubiquinol + CO2 (R03145, EC 1.2.5.1). Catalysed by pyruvate dehydrogenase (quinone): MSMEI_2223, MSMEI_3871, MSMEI_5668.
L-Cysteine + [Enzyme]-cysteine <=> [Enzyme]-S-sulfanylcysteine. [Enzyme]-cysteine + L-Cysteine <=> [Enzyme]-S-sulfanylcysteine + L-Alanine (R07460, EC 2.8.1.7). Catalysed by cysteine desulfurase: MSMEI_1207, iscS (MSMEI_2297).
3-Sulfino-L-alanine <=> Hypotaurine. 3-Sulfino-L-alanine <=> Hypotaurine + CO2 (R02466, EC 4.1.1.15). Catalysed by glutamate decarboxylase: gadB.
Taurine <=> L-Cysteate. L-Cysteate <=> Taurine + CO2 (R01682, EC 4.1.1.15). Catalysed by glutamate decarboxylase: gadB.
Taurine <=> Sulfoacetaldehyde. Taurine + 2-Oxoglutarate <=> Sulfoacetaldehyde + L-Glutamate (R01684, EC 2.6.1.55). Catalysed by taurine---2-oxoglutarate transaminase: MSMEI_2388.
Phosphoenolpyruvate <=> Pyruvate. Nucleoside triphosphate + Pyruvate <=> NDP + Phosphoenolpyruvate (R02320, EC 2.7.1.40). Catalysed by pyruvate kinase: pyk.
Phosphoenolpyruvate <=> Enolpyruvoyl-2-diphospho-5'-guanosine. Phosphoenolpyruvate + GTP <=> Enolpyruvoyl-2-diphospho-5'-guanosine + Diphosphate (R12646, EC 2.7.7.105). Catalysed by 2-phospho-L-lactate/phosphoenolpyruvate guanylyltransferase: MSMEI_2332.
Enolpyruvoyl-2-diphospho-5'-guanosine <=> Dehydro coenzyme F420-0. Enolpyruvoyl-2-diphospho-5'-guanosine + 7,8-Didemethyl-8-hydroxy-5-deazariboflavin <=> GMP + Dehydro coenzyme F420-0 (R12648, EC 2.7.8.28). Catalysed by LPPG:FO 2-phospho-L-lactate transferase: cofD.
Dehydro coenzyme F420-0 <=> Coenzyme F420-0. Coenzyme F420-0 + FMN <=> Dehydro coenzyme F420-0 + Reduced FMN (R12720, EC 1.3.8.17). Catalysed by dehydro coenzyme F420 reductase / coenzyme F420-0:L-glutamate ligase / coenzyme F420-1:gamma-L-glutamate ligase: cofE.
Oxaloacetate <=> L-Aspartate. L-Aspartate + H2O + Oxygen <=> Oxaloacetate + Ammonia + Hydrogen peroxide (R00357, EC 1.4.3.16). Catalysed by L-aspartate oxidase: nadB.
Glyoxylate <=> Glycolate. Glycolate + NAD+ <=> Glyoxylate + NADH + H+ (R00717, EC 1.1.1.26). Catalysed by glyoxylate reductase: MSMEI_6134.
2-Oxoglutarate <=> Succinyl-CoA. 2-Oxoglutarate + CoA + NAD+ <=> Succinyl-CoA + CO2 + NADH + H+ (R08549, EC 1.2.1.105). Catalysed by dihydrolipoyl dehydrogenase: lpd; multifunctional 2-oxoglutarate metabolism enzyme: sucA.
D-Glutamate <=> D-Glutamine. D-Glutamine + H2O <=> D-Glutamate + Ammonia (R01579, EC 3.5.1.2). Catalysed by glutaminase: MSMEI_3730; phosphoribosylformylglycinamidine synthase subunit PurQ / glutaminase: purQ.
(3S)-Citramalyl-CoA <=> (S)-2-Methylmalate. Succinyl-CoA + (S)-2-Methylmalate <=> Succinate + (3S)-Citramalyl-CoA (R03154, EC 2.8.3.22). Catalysed by itaconate CoA-transferase: MSMEI_1948, MSMEI_3951, MSMEI_4710.
Lanosterol <=> 4,4-Dimethyl-5alpha-cholesta-8,14,24-trien-3beta-ol. Lanosterol + 6 Reduced ferredoxin + 6 H+ + 3 Oxygen <=> 4,4-Dimethyl-5alpha-cholesta-8,14,24-trien-3beta-ol + Formate + 6 Oxidized ferredoxin + 4 H2O (R12323, EC 1.14.15.36). Catalysed by sterol 14alpha-demethylase: cyp51.
Succinate semialdehyde <=> 2,4-Dihydroxyhept-2-enedioate. Succinate semialdehyde + Pyruvate <=> 2,4-Dihydroxyhept-2-enedioate (R01647, EC 4.1.2.52). Catalysed by 4-hydroxy-2-oxoheptanedioate aldolase: MSMEI_2505, MSMEI_3266.
2-Hydroxy-2,4-pentadienoate <=> 2-Hydroxy-6-oxonona-2,4-diene-1,9-dioate. 2-Hydroxy-2,4-pentadienoate + Succinate <=> 2-Hydroxy-6-oxonona-2,4-diene-1,9-dioate + H2O (R02603, EC 3.7.1.14). Catalysed by 2-hydroxy-6-oxonona-2,4-dienedioate hydrolase: MSMEI_4742.
2-Methylpropanoyl-CoA <=> 2-Methylprop-2-enoyl-CoA. 2-Methylpropanoyl-CoA + Acceptor <=> 2-Methylprop-2-enoyl-CoA + Reduced acceptor (R02661, EC 1.3.8.5, 1.3.8.7). Catalysed by acyl-CoA dehydrogenase: MSMEI_0098, MSMEI_0516, MSMEI_0650, MSMEI_2025, fadE23, MSMEI_2804, MSMEI_3313, MSMEI_3977, MSMEI_4702, MSMEI_4708, MSMEI_4712, fadE13; short-chain 2-methylacyl-CoA dehydrogenase: MSMEI_4598.
2-Methylprop-2-enoyl-CoA <=> (S)-3-Hydroxyisobutyryl-CoA. 2-Methylprop-2-enoyl-CoA + H2O <=> (S)-3-Hydroxyisobutyryl-CoA (R04224, EC 4.2.1.17). Catalysed by enoyl-CoA hydratase: echA17, echA12, MSMEI_4592, echA8; 3-hydroxyacyl-CoA dehydrogenase / enoyl-CoA hydratase / 3-hydroxybutyryl-CoA epimerase: fadB.
(S)-3-Hydroxyisobutyrate <=> (S)-Methylmalonate semialdehyde. (S)-3-Hydroxyisobutyrate + NAD+ <=> (S)-Methylmalonate semialdehyde + NADH + H+ (R05066, EC 1.1.1.31). Catalysed by 3-hydroxyisobutyrate dehydrogenase: mmsB (MSMEI_1460), MSMEI_5313.
(S)-Methylmalonate semialdehyde <=> Propanoyl-CoA. (S)-Methylmalonate semialdehyde + CoA + NAD+ <=> Propanoyl-CoA + CO2 + NADH + H+ (R00935, EC 1.2.1.27). Catalysed by malonate-semialdehyde dehydrogenase (acetylating) / methylmalonate-semialdehyde dehydrogenase: mmsA, MSMEI_2387.
(S)-Methylmalonate semialdehyde <=> Methylmalonate. (S)-Methylmalonate semialdehyde + NAD+ + H2O <=> Methylmalonate + NADH + H+ (R03869, EC 1.2.1.3). Catalysed by aldehyde dehydrogenase (NAD+): MSMEI_0302, MSMEI_0320, MSMEI_0442, aldA, MSMEI_2807, MSMEI_4675.
(S)-Methylmalonate semialdehyde <=> L-3-Aminoisobutanoate. L-3-Aminoisobutanoate + 2-Oxoglutarate <=> (S)-Methylmalonate semialdehyde + L-Glutamate (R04188, EC 2.6.1.22). Catalysed by 4-aminobutyrate aminotransferase / (S)-3-amino-2-methylpropionate transaminase / 5-aminovalerate transaminase: gabT.
2-Methylpropanoyl-CoA <=> [Dihydrolipoyllysine-residue (2-methylpropanoyl)transferase] S-(2-methylpropanoyl)dihydrolipoyllysine. 2-Methylpropanoyl-CoA + Enzyme N6-(dihydrolipoyl)lysine <=> CoA + [Dihydrolipoyllysine-residue (2-methylpropanoyl)transferase] S-(2-methylpropanoyl)dihydrolipoyllysine (R02662, EC 2.3.1.168). Catalysed by 2-oxoisovalerate dehydrogenase E2 component (dihydrolipoyl transacylase): MSMEI_4593.
D-Phenylalanine <=> Phenylpyruvate. D-Phenylalanine + H2O + Quinone <=> Phenylpyruvate + Ammonia + Hydroquinone (R01374, EC 1.4.5.1). Catalysed by D-amino-acid dehydrogenase: MSMEI_1094, MSMEI_6126.
2-Phenylacetamide <=> Phenylacetic acid. 2-Phenylacetamide + H2O <=> Phenylacetic acid + Ammonia (R02540, EC 3.5.1.4). Catalysed by amidase: MSMEI_0472, amiC (MSMEI_2462), MSMEI_3425, amiA2 (MSMEI_4381), MSMEI_6493.
Benzene-1,2,4-triol <=> 2-Maleylacetate. Benzene-1,2,4-triol + Oxygen <=> 2-Maleylacetate (R03891, EC 1.13.11.37). Catalysed by hydroxyquinol 1,2-dioxygenase: MSMEI_3946, MSMEI_6531.
Benzene-1,2,4-triol <=> 3-Hydroxy-cis,cis-muconate. Benzene-1,2,4-triol + Oxygen <=> 3-Hydroxy-cis,cis-muconate (R04061, EC 1.13.11.37). Catalysed by hydroxyquinol 1,2-dioxygenase: MSMEI_3946, MSMEI_6531.
L-Phenylalanine <=> 2-Phenylacetamide. L-Phenylalanine + Oxygen <=> 2-Phenylacetamide + CO2 (R00698, EC 1.11.1.21). Catalysed by catalase-peroxidase: MSMEI_3380, katG (MSMEI_3640), MSMEI_6216.
Mandelonitrile <=> Prunasin. Prunasin + H2O <=> Mandelonitrile + D-Glucose (R02558, EC 3.2.1.21). Catalysed by beta-glucosidase: MSMEI_2496; beta-glucosidase: MSMEI_5010.
Prunasin <=> Amygdalin. Prunasin + D-Glucose <=> Amygdalin + H2O (R02985, EC 3.2.1.21). Catalysed by beta-glucosidase: MSMEI_2496; beta-glucosidase: MSMEI_5010.
Quercetin <=> Isoquercitrin. Isoquercitrin + H2O <=> Quercetin + beta-D-Glucose (R13065, EC 3.2.1.21). Catalysed by beta-glucosidase: MSMEI_2496; beta-glucosidase: MSMEI_5010.
4-Hydroxy-3-methoxy-benzaldehyde <=> Vanillate. 4-Hydroxy-3-methoxy-benzaldehyde + NAD+ + H2O <=> Vanillate + NADH + H+ (R05699, EC 1.2.1.67). Catalysed by vanillin dehydrogenase: MSMEI_3943.
4-Coumaryl alcohol <=> p-Hydroxyphenyl lignin (R04007, EC 1.11.1.21). Catalysed by catalase-peroxidase: MSMEI_3380, katG, MSMEI_6216.
Coniferyl alcohol <=> Guaiacyl lignin (R02596, EC 1.11.1.21). Catalysed by catalase-peroxidase: MSMEI_3380, katG, MSMEI_6216.
Sinapyl alcohol <=> Syringyl lignin (R03919, EC 1.11.1.21). Catalysed by catalase-peroxidase: MSMEI_3380, katG, MSMEI_6216.
Itaconate <=> Itaconyl-CoA. ATP + Itaconate + CoA <=> ADP + Orthophosphate + Itaconyl-CoA (R02404, EC 6.2.1.5). Catalysed by succinyl-CoA synthetase alpha subunit: sucD; succinyl-CoA synthetase beta subunit: sucC.
Itaconate <=> Itaconyl-CoA. Succinyl-CoA + Itaconate <=> Succinate + Itaconyl-CoA (R02407, EC 2.8.3.-). Catalysed by itaconate CoA-transferase: MSMEI_1948, MSMEI_3951, MSMEI_4710.
2-Deoxy-5-keto-D-gluconic acid 6-phosphate <=> 2-Deoxy-5-keto-D-gluconic acid. 2-Deoxy-5-keto-D-gluconic acid + ATP <=> 2-Deoxy-5-keto-D-gluconic acid 6-phosphate + ADP (R05661, EC 2.7.1.92). Catalysed by 5-dehydro-2-deoxygluconokinase: MSMEI_4542.
D-Fructose 6-phosphate <=> D-Fructose 1,6-bisphosphate. Diphosphate + D-Fructose 6-phosphate <=> Orthophosphate + D-Fructose 1,6-bisphosphate (R00764, EC 2.7.1.90). Catalysed by ATP-dependent phosphofructokinase / diphosphate-dependent phosphofructokinase: pfkA.
D-Ribulose 5-phosphate <=> D-Ribulose. ATP + D-Ribulose <=> ADP + D-Ribulose 5-phosphate (R01526, EC 2.7.1.16). Catalysed by L-ribulokinase: MSMEI_1673.
GTP <=> GMP. GTP + H2O <=> GMP + Diphosphate (R00426, EC 3.6.1.9). Catalysed by nucleoside triphosphate diphosphatase: MSMEI_5273.
GTP <=> Guanosine 3'-diphosphate 5'-triphosphate. ATP + GTP <=> AMP + Guanosine 3'-diphosphate 5'-triphosphate (R00429, EC 2.7.6.5). Catalysed by GTP diphosphokinase / guanosine-3',5'-bis(diphosphate) 3'-diphosphatase: relA (MSMEI_2891).
Guanosine 3'-diphosphate 5'-triphosphate <=> Guanosine 3',5'-bis(diphosphate). Guanosine 3'-diphosphate 5'-triphosphate + H2O <=> Guanosine 3',5'-bis(diphosphate) + Orthophosphate (R03409, EC 3.6.1.11, 3.6.1.40). Catalysed by exopolyphosphatase / guanosine-5'-triphosphate,3'-diphosphate pyrophosphatase: MSMEI_0916, MSMEI_5265.
Guanosine 3',5'-bis(diphosphate) <=> GDP. Guanosine 3',5'-bis(diphosphate) + H2O <=> GDP + Diphosphate (R00336, EC 3.1.7.2). Catalysed by GTP diphosphokinase / guanosine-3',5'-bis(diphosphate) 3'-diphosphatase: relA.
GDP <=> GTP. GTP + Pyruvate <=> GDP + Phosphoenolpyruvate (R00430, EC 2.7.1.40). Catalysed by pyruvate kinase: pyk.
GTP <=> 3',5'-Cyclic GMP. GTP <=> 3',5'-Cyclic GMP + Diphosphate (R00434, EC 4.6.1.1). Catalysed by adenylate cyclase: MSMEI_0221, MSMEI_3160, MSMEI_4890, MSMEI_5997.
Guanosine <=> Guanine. Guanosine + H2O <=> Guanine + D-Ribose (R01677, EC 3.2.2.1). Catalysed by purine nucleosidase: iunH (MSMEI_1584).
Guanine <=> GMP. GMP + Diphosphate <=> Guanine + 5-Phospho-alpha-D-ribose 1-diphosphate (R01229, EC 2.4.2.8). Catalysed by hypoxanthine phosphoribosyltransferase: hpt (MSMEI_5951).
Xanthosine <=> Xanthine. Xanthosine + H2O <=> Xanthine + D-Ribose (R02143, EC 3.2.2.1). Catalysed by purine nucleosidase: iunH.
Xanthine <=> Xanthosine 5'-phosphate. Xanthosine 5'-phosphate + Diphosphate <=> Xanthine + 5-Phospho-alpha-D-ribose 1-diphosphate (R02142, EC 2.4.2.8). Catalysed by hypoxanthine phosphoribosyltransferase: hpt.
Xanthosine 5'-phosphate <=> Xanthosine. Xanthosine 5'-phosphate + H2O <=> Xanthosine + Orthophosphate (R02719, EC 3.1.3.5). Catalysed by 5'-nucleotidase: MSMEI_2389; 5'/3'-nucleotidase: MSMEI_6639.
Xanthosine <=> Xanthine. Xanthosine + Orthophosphate <=> Xanthine + alpha-D-Ribose 1-phosphate (R02297, EC 2.4.2.1). Catalysed by purine-nucleoside phosphorylase: punA.
1,7-Dimethylxanthine <=> 5-Acetylamino-6-formylamino-3-methyluracil (R07940, EC 2.3.1.5). Catalysed by arylamine N-acetyltransferase: nat (MSMEI_0299).
dGTP <=> dGMP. dGTP + H2O <=> dGMP + Diphosphate (R01855, EC 3.6.1.-). Catalysed by XTP/dITP diphosphohydrolase: MSMEI_4773.
dGTP <=> Deoxyguanosine. dGTP + H2O <=> Deoxyguanosine + Triphosphate (R01856, EC 3.1.5.1). Catalysed by dGTPase: dgt (MSMEI_4372).
Deoxyguanosine <=> dGMP. dGMP + H2O <=> Deoxyguanosine + Orthophosphate (R01968, EC 3.1.3.5). Catalysed by 5'-nucleotidase: MSMEI_2389; 5'/3'-nucleotidase: MSMEI_6639.
Deoxyguanosine <=> Guanine. Deoxyguanosine + Orthophosphate <=> Guanine + 2-Deoxy-D-ribose 1-phosphate (R01969, EC 2.4.2.1). Catalysed by purine-nucleoside phosphorylase: punA.
Dihydrofolate <=> Folate. Dihydrofolate + NAD+ <=> Folate + NADH + H+ (R02235, EC 1.5.1.3). Catalysed by dihydrofolate reductase: folA.
Folate <=> Tetrahydrofolate. Tetrahydrofolate + 2 NAD+ <=> Folate + 2 NADH + 2 H+ (R00937, EC 1.5.1.3). Catalysed by dihydrofolate reductase: folA.
Tetrahydrofolate <=> 10-Formyltetrahydrofolate. 10-Formyltetrahydrofolate + H2O <=> Formate + Tetrahydrofolate (R00944, EC 3.5.1.10). Catalysed by formyltetrahydrofolate deformylase: purU (MSMEI_2148).
Folinic acid <=> 5,10-Methenyltetrahydrofolate. ATP + Folinic acid + H+ <=> ADP + Orthophosphate + 5,10-Methenyltetrahydrofolate (R02301, EC 6.3.3.2). Catalysed by 5-formyltetrahydrofolate cyclo-ligase: MSMEI_5322.
Tetrahydrofolate <=> 10-Formyltetrahydrofolate. L-Methionyl-tRNA + 10-Formyltetrahydrofolate <=> Tetrahydrofolate + N-Formylmethionyl-tRNA (R03940, EC 2.1.2.9). Catalysed by methionyl-tRNA formyltransferase: MSMEI_0017, fmt (MSMEI_2988).
Tetrahydrofolate <=> 5,10-Methenyltetrahydrofolate. 5'-Phosphoribosylglycinamide + 5,10-Methenyltetrahydrofolate + H2O <=> 5'-Phosphoribosyl-N-formylglycinamide + Tetrahydrofolate (R04326, EC 2.1.2.2). Catalysed by phosphoribosylglycinamide formyltransferase 1: purN.
Folate <=> Tetrahydrofolate. Tetrahydrofolate + 2 NADP+ <=> Folate + 2 NADPH + 2 H+ (R00940, EC 1.5.1.3). Catalysed by dihydrofolate reductase: folA.
Dihydrofolate <=> Folate. Dihydrofolate + NADP+ <=> Folate + NADPH + H+ (R02236, EC 1.5.1.3). Catalysed by dihydrofolate reductase: folA.
L-Methionine <=> Methanethiol. O-Acetyl-L-homoserine + Methanethiol <=> L-Methionine + Acetate (R00651, EC 2.5.1.49). Catalysed by O-acetylhomoserine (thiol)-lyase: MSMEI_0232, metC (MSMEI_1614).
Methanethiol <=> Hydrogen sulfide. Methanethiol + Oxygen + H2O <=> Hydrogen sulfide + Formaldehyde + Hydrogen peroxide (R01851, EC 1.8.3.4). Catalysed by methanethiol oxidase: MSMEI_2047.
Thiosulfate <=> Sulfite. Thiosulfate + Cyanide ion <=> Sulfite + Thiocyanate (R01931, EC 2.8.1.1). Catalysed by thiosulfate/3-mercaptopyruvate sulfurtransferase: sseA, MSMEI_3156, cysA2.
Adenylyl sulfate <=> P1,P4-Bis(5'-adenosyl)tetraphosphate. Adenylyl sulfate + ATP <=> Sulfate + P1,P4-Bis(5'-adenosyl)tetraphosphate (R01618, EC 2.7.7.53). Catalysed by ATP adenylyltransferase: MSMEI_2858.
AMP <=> Adenosine. ATP + Adenosine <=> ADP + AMP (R00185, EC 2.7.1.20). Catalysed by adenosine kinase: adoK (MSMEI_4169).
Adenosine <=> Adenine. Adenosine + H2O <=> Adenine + D-Ribose (R01245, EC 3.2.2.1). Catalysed by purine nucleosidase: iunH.
Adenosine <=> Adenine. Adenosine + Orthophosphate <=> Adenine + alpha-D-Ribose 1-phosphate (R01561, EC 2.4.2.1). Catalysed by purine-nucleoside phosphorylase: punA; purine-nucleoside/S-methyl-5'-thioadenosine phosphorylase / adenosine deaminase: MSMEI_4123.
AMP <=> Adenine. AMP + Diphosphate <=> Adenine + 5-Phospho-alpha-D-ribose 1-diphosphate (R00190, EC 2.4.2.7). Catalysed by adenine phosphoribosyltransferase: apt (MSMEI_2890).
P1,P4-Bis(5'-adenosyl)tetraphosphate <=> ADP. ADP + ATP <=> Orthophosphate + P1,P4-Bis(5'-adenosyl)tetraphosphate (R00126, EC 2.7.7.53). Catalysed by ATP adenylyltransferase: MSMEI_2858.
ATP <=> AMP. ATP + H2O <=> AMP + Diphosphate (R00087, EC 3.6.1.9). Catalysed by nucleoside triphosphate diphosphatase: MSMEI_5273.
ATP <=> 3',5'-Cyclic AMP. ATP <=> 3',5'-Cyclic AMP + Diphosphate (R00089, EC 4.6.1.1). Catalysed by adenylate cyclase: MSMEI_0221, MSMEI_3160, MSMEI_4890, MSMEI_5997.
dATP <=> dADP. dATP + Pyruvate <=> dADP + Phosphoenolpyruvate (R01138, EC 2.7.1.40). Catalysed by pyruvate kinase: pyk.
dADP <=> dAMP. ATP + dAMP <=> ADP + dADP (R01547, EC 2.7.4.3). Catalysed by adenylate kinase: adk.
dAMP <=> Deoxyadenosine. dAMP + H2O <=> Deoxyadenosine + Orthophosphate (R02088, EC 3.1.3.5). Catalysed by 5'-nucleotidase: MSMEI_2389; 5'/3'-nucleotidase: MSMEI_6639.
Deoxyadenosine <=> Deoxyinosine. Deoxyadenosine + H2O <=> Deoxyinosine + Ammonia (R02556, EC 3.5.4.4). Catalysed by adenosine deaminase: add.
Deoxyadenosine <=> Adenine. Deoxyadenosine + Orthophosphate <=> Adenine + 2-Deoxy-D-ribose 1-phosphate (R02557, EC 2.4.2.1). Catalysed by purine-nucleoside phosphorylase: punA.
Dimethyl sulfone <=> Methanesulfonic acid. Dimethyl sulfone + 2 Reduced FMN + 2 Oxygen <=> Methanesulfonic acid + Formaldehyde + 2 FMN + 2 H2O (R10203, EC 1.14.14.35). Catalysed by dimethylsulfone monooxygenase: MSMEI_5367.
Methanesulfonic acid <=> Sulfite. Methanesulfonic acid + Reduced FMN + Oxygen <=> FMN + Sulfite + H2O + Formaldehyde (R10206, EC 1.14.14.34, 1.14.14.5). Catalysed by FMN reductase: MSMEI_2731; alkanesulfonate monooxygenase: MSMEI_2588, MSMEI_3760, MSMEI_4004, MSMEI_4426.
Cob(I)yrinate a,c diamide <=> Adenosyl cobyrinate a,c diamide. Cob(I)yrinate a,c diamide + ATP <=> Adenosyl cobyrinate a,c diamide + Triphosphate (R05220, EC 2.5.1.17). Catalysed by cob(I)alamin adenosyltransferase: MSMEI_4806; cob(I)alamin adenosyltransferase: cobA.
1-(5'-Phosphoribosyl)-5-amino-4-imidazolecarboxamide <=> 5-Amino-4-imidazolecarboxyamide. 1-(5'-Phosphoribosyl)-5-amino-4-imidazolecarboxamide + Diphosphate <=> 5-Amino-4-imidazolecarboxyamide + 5-Phospho-alpha-D-ribose 1-diphosphate (R04378, EC 2.4.2.7). Catalysed by adenine phosphoribosyltransferase: apt.
Inosine <=> Hypoxanthine. Inosine + H2O <=> Hypoxanthine + D-Ribose (R01770, EC 3.2.2.1). Catalysed by purine nucleosidase: iunH.
Hypoxanthine <=> Deoxyinosine. Deoxyinosine + Orthophosphate <=> Hypoxanthine + 2-Deoxy-D-ribose 1-phosphate (R02748, EC 2.4.2.1). Catalysed by purine-nucleoside phosphorylase: punA.
IMP <=> Hypoxanthine. IMP + Diphosphate <=> Hypoxanthine + 5-Phospho-alpha-D-ribose 1-diphosphate (R01132, EC 2.4.2.8). Catalysed by hypoxanthine phosphoribosyltransferase: hpt.
IMP <=> GMP. IMP + Ammonia + NADP+ <=> GMP + NADPH + H+ (R01134, EC 1.7.1.7). Catalysed by GMP reductase: MSMEI_3548.
Dimethylallyl diphosphate <=> tRNA containing 6-isopentenyladenosine. Dimethylallyl diphosphate + tRNA adenine <=> Diphosphate + tRNA containing 6-isopentenyladenosine (R01122, EC 2.5.1.75). Catalysed by tRNA dimethylallyltransferase: miaA (MSMEI_2667).
3-Methyl-2-oxobutanoic acid <=> L-Valine. L-Valine + Pyruvate <=> 3-Methyl-2-oxobutanoic acid + L-Alanine (R01215, EC 2.6.1.66). Catalysed by alanine-synthesizing transaminase: aspC.

The pathway described above: Metabolic pathways - Mycolicibacterium smegmatis MC2 155
KEGG pathway msg01100
